One subsystem of 777.26 (emmamglass/Bacterial_Pathogens_GENRE_Database), a genome-scale metabolic model of Coxiella burnetii: 19 reactions and 27 genes.
The model file names no subsystems; reactions are grouped by the subsystem or pathway that their identifiers have in BiGG, VMH, KEGG or MetaCyc, so a group may be only a fragment of its pathway.
Identifiers like cbu:CBU_1913 are KEGG genes, often of other species, which seem to stand in for this genome's matching genes.

1. Glycine:tRNA(Gly) ligase (AMP-forming), EC 6.1.1.14
   tRNA(Gly) + ATP + Glycine ⇌ Glycyl-tRNA(Gly) + PPi + AMP + H+  (cytosol)
   Genes: cbu:CBU_1913 or cbs:COXBURSA331_A2116

2. Histidyl-tRNA synthetase, EC 6.1.1.21
   L-Histidine + tRNA(His) + ATP ⇌ L-Histidyl-tRNA(His) + PPi + AMP + H+  (cytosol)
   Genes: cbu:CBU_1248

3. L-Lysine:tRNALys ligase (AMP-forming), EC 6.1.1.6
   tRNA(Lys) + ATP + L-Lysine ⇌ L-Lysyl-tRNA + PPi + AMP  (cytosol)
   Genes: tam:Theam_1008 or cbu:CBU_0430

4. L-Serine:tRNA(Ser) ligase (AMP-forming), EC 6.1.1.11
   tRNA(Ser) + ATP + L-Serine ⇌ L-Seryl-tRNA(Ser) + PPi + AMP + 2 H+  (cytosol)
   Genes: cbu:CBU_1188

5. L-Methionine:tRNAMet ligase (AMP-forming), EC 6.1.1.10
   tRNA(Met) + ATP + L-Methionine ⇌ L-Methionyl-tRNA + PPi + AMP + H+  (cytosol)
   Genes: cbu:CBU_1695

6. Isoleucyl-tRNA synthetase, EC 6.1.1.5
   L-Isoleucine + tRNA(Ile) + ATP ⇌ L-Isoleucyl-tRNA(Ile) + PPi + AMP + H+  (cytosol)
   Genes: gxl:H845_2502 or cbu:CBU_0396

7. L-Cysteine:tRNA(Cys) ligase (AMP-forming), EC 6.1.1.16
   tRNA(Cys) + ATP + L-Cysteine ⇌ L-Cysteinyl-tRNA(Cys) + PPi + AMP + H+  (cytosol)
   Genes: cbu:CBU_1487 or gdi:GDI2199

8. Aspartyl-tRNA synthetase, EC 6.1.1.12, 6.1.1.23
   tRNA(Asp) + ATP + L-Aspartate ⇌ L-Aspartyl-tRNA(Asp) + PPi + AMP + H+  (cytosol)
   Genes: cbu:CBU_1565

9. L-Proline:tRNA(Pro) ligase (AMP-forming), EC 6.1.1.15
   tRNA(Pro) + ATP + L-Proline ⇌ L-Prolyl-tRNA(Pro) + PPi + AMP + 2 H+  (cytosol)
   Genes: cbu:CBU_0081 or ooe:OEOE_0982

10. Arginyl-tRNA synthetase, EC 6.1.1.19
   L-Arginine + tRNA(Arg) + ATP ⇌ L-Arginyl-tRNA + PPi + AMP + H+  (cytosol)
   Genes: cbu:CBU_2008

11. L-Tyrosine:tRNA(Tyr) ligase (AMP-forming), EC 6.1.1.1
   L-Tyrosine + tRNA(Tyr) + ATP ⇌ L-Tyrosyl-tRNA(Tyr) + PPi + AMP + H+  (cytosol)
   Genes: cbu:CBU_0181 or mbc:MYB_02065

12. Alanine---Trna Ligase, EC 6.1.1.7
   tRNA(Ala) + ATP + L-Alanine ⇌ L-Alanyl-tRNA + PPi + AMP + H+  (cytosol)
   Genes: cbs:COXBURSA331_A0883

13. L-Threonine:tRNA(Thr) ligase (AMP-forming), EC 6.1.1.3
   tRNA(Thr) + ATP + L-Threonine ⇌ L-Threonyl-tRNA(Thr) + PPi + AMP + 2 H+  (cytosol)
   Genes: cbs:COXBURSA331_A1478

14. L-Tryptophan -tRNA(Trp) ligase (AMP-forming), EC 6.1.1.2
   tRNA(Trp) + ATP + L-Tryptophan ⇌ L-Tryptophanyl-tRNA(Trp) + PPi + AMP + H+  (cytosol)
   Genes: cbu:CBU_2049

15. L-Phenylalanine:tRNA(Ala) ligase (AMP-forming), EC 6.1.1.20
   tRNA(Phe) + ATP + L-Phenylalanine ⇌ L-Phenylalanyl-tRNA(Phe) + PPi + AMP + H+  (cytosol)
   Genes: cbu:CBU_1321 or cbu:CBU_1322

16. L-Leucine:tRNA(Leu) ligase (AMP-forming), EC 6.1.1.4
   tRNA(Leu) + ATP + L-Leucine ⇌ L-Leucyl-tRNA + PPi + AMP + H+  (cytosol)
   Genes: cbu:CBU_0559

17. L-Valine:tRNAVal ligase (AMP-forming), EC 6.1.1.9
   tRNA(Val) + ATP + L-Valine ⇌ L-Valyl-tRNA(Val) + PPi + AMP + H+  (cytosol)
   Genes: cbu:CBU_0808

18. Glu-Trna(Gln):L-Glutamine Amido-Ligase(Adp-Forming), EC 6.3.5.7
   Glu-tRNA(Gln) + H2O + ATP + L-Glutamine ⇌ Gln-tRNA(Gln) + ADP + Phosphate + L-Glutamate + H+  (cytosol)
   Genes: cbu:CBU_1474 or cbs:COXBURSA331_A1651 or cbu:CBU_1473

19. Asp-tRNA(Asn):L-glutamine amido-ligase (ADP-forming), EC 6.3.5.6
   Asn-tRNA(Asn) + ADP + Phosphate + L-Glutamate + 2 H+ ⇌ Asp-tRNA(Asn) + H2O + ATP + L-Glutamine  (cytosol)
   Genes: cbu:CBU_1474 or cbs:COXBURSA331_A1651 or cbu:CBU_1473

Genes: cbu:CBU_1913, cbs:COXBURSA331_A2116, cbu:CBU_1248, tam:Theam_1008, cbu:CBU_0430, cbu:CBU_1188, cbu:CBU_1695, gxl:H845_2502, cbu:CBU_0396, cbu:CBU_1487, gdi:GDI2199, cbu:CBU_1565, cbu:CBU_0081, ooe:OEOE_0982, cbu:CBU_2008, cbu:CBU_1474, cbs:COXBURSA331_A1651, cbu:CBU_1473, cbu:CBU_0181, mbc:MYB_02065, cbs:COXBURSA331_A0883, cbs:COXBURSA331_A1478, cbu:CBU_2049, cbu:CBU_1321, cbu:CBU_1322, cbu:CBU_0559, cbu:CBU_0808

Subsystem: Aminoacyl-tRNA biosynthesis